A KEGG organism pathway
Organism: Rathayibacter toxicus WAC3373 (Prokaryotes > Bacteria > Actinomycetota > Rathayibacter)
The steps and any description are KEGG's general ones. This genome's genes are matched to them by orthology.

## Reaction sequence 1
1. beta-D-Glucose 6-phosphate <=> D-Glucono-1,5-lactone 6-phosphate. beta-D-Glucose 6-phosphate + NADP+ <=> D-Glucono-1,5-lactone 6-phosphate + NADPH + H+ (R02736, EC 1.1.1.363, 1.1.1.49). Catalysed by glucose-6-phosphate 1-dehydrogenase: APU90_01590, APU90_02370, APU90_10335. Alternatively: beta-D-Glucose 6-phosphate + NAD+ <=> D-Glucono-1,5-lactone 6-phosphate + NADH + H+ (R10907, EC 1.1.1.363). Catalysed by glucose-6-phosphate 1-dehydrogenase: APU90_01590, APU90_02370, APU90_10335.
2. D-Glucono-1,5-lactone 6-phosphate <=> 6-Phospho-D-gluconate. D-Glucono-1,5-lactone 6-phosphate + H2O <=> 6-Phospho-D-gluconate (R02035, EC 3.1.1.31). Catalysed by 6-phosphogluconolactonase: APU90_10325.
3. 6-Phospho-D-gluconate <=> D-Ribulose 5-phosphate. 6-Phospho-D-gluconate + NADP+ <=> D-Ribulose 5-phosphate + CO2 + NADPH + H+ (R01528, EC 1.1.1.44). Catalysed by 6-phosphogluconate dehydrogenase: APU90_02760, APU90_05565. Alternatively: 6-Phospho-D-gluconate + NAD+ <=> D-Ribulose 5-phosphate + CO2 + NADH + H+ (R10221, EC 1.1.1.343). Catalysed by 6-phosphogluconate dehydrogenase: APU90_02760, APU90_05565.
4. D-Ribulose 5-phosphate <=> D-Xylulose 5-phosphate (R01529, EC 5.1.3.1). Catalysed by ribulose-phosphate 3-epimerase: APU90_10075.
5. From the product of step 3: D-Ribulose 5-phosphate <=> D-Ribose 5-phosphate. D-Ribose 5-phosphate <=> D-Ribulose 5-phosphate (R01056, EC 5.3.1.6). Catalysed by ribose 5-phosphate isomerase B: APU90_00480.
6. D-Ribose 5-phosphate + D-Xylulose 5-phosphate <=> Sedoheptulose 7-phosphate + D-Glyceraldehyde 3-phosphate. Sedoheptulose 7-phosphate + D-Glyceraldehyde 3-phosphate <=> D-Ribose 5-phosphate + D-Xylulose 5-phosphate (R01641, EC 2.2.1.1). Catalysed by transketolase: APU90_10350.
7. Sedoheptulose 7-phosphate + D-Glyceraldehyde 3-phosphate <=> D-Erythrose 4-phosphate + D-Fructose 6-phosphate (R08575, EC 2.2.1.2). Catalysed by transaldolase: APU90_10345.
8. D-Erythrose 4-phosphate + D-Xylulose 5-phosphate <=> D-Fructose 6-phosphate + D-Glyceraldehyde 3-phosphate. D-Fructose 6-phosphate + D-Glyceraldehyde 3-phosphate <=> D-Erythrose 4-phosphate + D-Xylulose 5-phosphate (R01067, EC 2.2.1.1). Catalysed by transketolase: APU90_10350.
9. D-Fructose 6-phosphate <=> alpha-D-Glucose 6-phosphate. alpha-D-Glucose 6-phosphate <=> D-Fructose 6-phosphate (R13199, EC 5.3.1.9). Catalysed by glucose-6-phosphate isomerase: APU90_10340.
10. alpha-D-Glucose 6-phosphate <=> beta-D-Glucose 6-phosphate (R02739, EC 5.3.1.9). Catalysed by glucose-6-phosphate isomerase: APU90_10340.

## Reaction sequence 2
1. Acetyl-CoA <=> Acetyl phosphate. Acetyl-CoA + Orthophosphate <=> CoA + Acetyl phosphate (R00230, EC 2.3.1.8). Catalysed by phosphate acetyltransferase: APU90_07600.
2. Acetyl phosphate <=> Acetate. ATP + Acetate <=> ADP + Acetyl phosphate (R00315, EC 2.7.2.1). Catalysed by acetate kinase: APU90_07605.

## Reaction sequence 3 (genes listed for only part of it)
1. CO2 + D-Ribulose 1,5-bisphosphate <=> 3-Phospho-D-glycerate. Reaction R00024. No gene is listed for this step.
2. 3-Phospho-D-glycerate <=> 3-Phospho-D-glyceroyl phosphate. ATP + 3-Phospho-D-glycerate <=> ADP + 3-Phospho-D-glyceroyl phosphate (R01512, EC 2.7.2.3). Catalysed by phosphoglycerate kinase: pgk (APU90_10305).
3. 3-Phospho-D-glyceroyl phosphate <=> D-Glyceraldehyde 3-phosphate. D-Glyceraldehyde 3-phosphate + Orthophosphate + NAD+ <=> 3-Phospho-D-glyceroyl phosphate + NADH + H+ (R01061, EC 1.2.1.12). Catalysed by glyceraldehyde 3-phosphate dehydrogenase (phosphorylating): APU90_10300.
4. D-Glyceraldehyde 3-phosphate <=> Glycerone phosphate (R01015, EC 5.3.1.1). Catalysed by triosephosphate isomerase (TIM): APU90_10310.
5. D-Glyceraldehyde 3-phosphate + Glycerone phosphate <=> D-Fructose 1,6-bisphosphate. D-Fructose 1,6-bisphosphate <=> Glycerone phosphate + D-Glyceraldehyde 3-phosphate (R01068, EC 4.1.2.13). Catalysed by fructose-bisphosphate aldolase, class II: APU90_08825.
6. D-Fructose 1,6-bisphosphate <=> D-Fructose 6-phosphate. D-Fructose 1,6-bisphosphate + H2O <=> D-Fructose 6-phosphate + Orthophosphate (R00762, EC 3.1.3.11). Catalysed by fructose-1,6-bisphosphatase II: glpX (APU90_08830).
7. D-Fructose 6-phosphate + D-Glyceraldehyde 3-phosphate <=> D-Erythrose 4-phosphate + D-Xylulose 5-phosphate. Reaction R01067 (APU90_10350), as in step 8 of reaction sequence 1.
8. D-Erythrose 4-phosphate + Glycerone phosphate <=> Sedoheptulose 1,7-bisphosphate. Sedoheptulose 1,7-bisphosphate <=> Glycerone phosphate + D-Erythrose 4-phosphate (R01829, EC 4.1.2.13). Catalysed by fructose-bisphosphate aldolase, class II: APU90_08825.
9. From the product of step 7: D-Erythrose 4-phosphate + D-Fructose 6-phosphate <=> Sedoheptulose 7-phosphate + D-Glyceraldehyde 3-phosphate. Reaction R08575 (APU90_10345), as in step 7 of reaction sequence 1.
10. From the product of step 8: Sedoheptulose 1,7-bisphosphate <=> Sedoheptulose 7-phosphate. Reaction R01845. No gene is listed for this step.
11. Sedoheptulose 7-phosphate + D-Glyceraldehyde 3-phosphate <=> D-Ribose 5-phosphate + D-Xylulose 5-phosphate. Reaction R01641 (APU90_10350), as in step 6 of reaction sequence 1.
12. D-Ribose 5-phosphate <=> D-Ribulose 5-phosphate. Reaction R01056 (APU90_00480), as in step 5 of reaction sequence 1.
13. From the product of step 11: D-Xylulose 5-phosphate <=> D-Ribulose 5-phosphate. Reaction R01529 (APU90_10075), as in step 4 of reaction sequence 1.
14. D-Ribulose 5-phosphate <=> D-Ribulose 1,5-bisphosphate. Reaction R01523. No gene is listed for this step.

## Reaction sequence 4 (genes listed for only part of it)
1. 5-Amino-6-(1-D-ribitylamino)uracil <=> 5-Amino-5-(4-hydroxybenzyl)-6-(D-ribitylimino)-5,6-dihydrouracil. Reaction R12161. No gene is listed for this step.
2. 5-Amino-5-(4-hydroxybenzyl)-6-(D-ribitylimino)-5,6-dihydrouracil <=> 7,8-Didemethyl-8-hydroxy-5-deazariboflavin. Reaction R12162. No gene is listed for this step.
3. New starting compound: (2S)-2-Phospholactate <=> (2S)-Lactyl-2-diphospho-5'-guanosine. (2S)-2-Phospholactate + GTP <=> (2S)-Lactyl-2-diphospho-5'-guanosine + Diphosphate (R09397, EC 2.7.7.68). Catalysed by 2-phospho-L-lactate/phosphoenolpyruvate guanylyltransferase: APU90_09520.
4. (2S)-Lactyl-2-diphospho-5'-guanosine + 7,8-Didemethyl-8-hydroxy-5-deazariboflavin <=> Coenzyme F420-0. 7,8-Didemethyl-8-hydroxy-5-deazariboflavin + (2S)-Lactyl-2-diphospho-5'-guanosine <=> Coenzyme F420-0 + GMP (R09398, EC 2.7.8.28). Catalysed by LPPG:FO 2-phospho-L-lactate transferase: APU90_01015.
5. Coenzyme F420-0 <=> Coenzyme F420-1. Coenzyme F420-0 + GTP + L-Glutamate <=> Coenzyme F420-1 + GDP + Orthophosphate (R09399, EC 6.3.2.31). Catalysed by coenzyme F420-0:L-glutamate ligase / coenzyme F420-1:gamma-L-glutamate ligase: APU90_09515.
6. Coenzyme F420-1 <=> Coenzyme F420. Coenzyme F420-1 + GTP + L-Glutamate <=> Coenzyme F420 + GDP + Orthophosphate (R09400, EC 6.3.2.34). Catalysed by coenzyme F420-0:L-glutamate ligase / coenzyme F420-1:gamma-L-glutamate ligase: APU90_09515.

## Further reactions
Acetyl-CoA <=> Malonyl-CoA. ATP + Acetyl-CoA + HCO3- <=> ADP + Orthophosphate + Malonyl-CoA (R00742, EC 6.4.1.2). Catalysed by acetyl-CoA/propionyl-CoA/long-chain acyl-CoA carboxylase, biotin carboxylase, biotin carboxyl carrier protein: APU90_08140.
Propanoyl-CoA <=> (S)-Methylmalonyl-CoA. ATP + Propanoyl-CoA + HCO3- <=> ADP + Orthophosphate + (S)-Methylmalonyl-CoA (R01859, EC 6.4.1.3). Catalysed by propionyl-CoA carboxylase beta subunit: APU90_08165; acetyl-CoA/propionyl-CoA/long-chain acyl-CoA carboxylase, biotin carboxylase, biotin carboxyl carrier protein: APU90_08140.
Succinate <=> Fumarate. Quinone + Succinate <=> Hydroquinone + Fumarate (R02164, EC 1.3.5.1). Catalysed by succinate dehydrogenase flavoprotein subunit: APU90_08050; succinate dehydrogenase iron-sulfur subunit: APU90_08045; succinate dehydrogenase cytochrome b subunit: APU90_08060; succinate dehydrogenase membrane anchor subunit: APU90_08055.
Fumarate <=> (S)-Malate. (S)-Malate <=> Fumarate + H2O (R01082, EC 4.2.1.2). Catalysed by fumarate hydratase, class II: aspA (APU90_08790).
Acetoacetyl-CoA <=> Acetyl-CoA. 2 Acetyl-CoA <=> CoA + Acetoacetyl-CoA (R00238, EC 2.3.1.16). Catalysed by acetyl-CoA acyltransferase: APU90_00165.
4-Hydroxy-2-oxopentanoate <=> Pyruvate + Acetaldehyde. Acetaldehyde + Pyruvate <=> 4-Hydroxy-2-oxopentanoate (R00750, EC 4.1.3.39). Catalysed by 4-hydroxy 2-oxovalerate aldolase: APU90_04220.
Phosphoenolpyruvate <=> Oxaloacetate. Orthophosphate + Oxaloacetate <=> H2O + Phosphoenolpyruvate + CO2 (R00345, EC 4.1.1.31). Catalysed by phosphoenolpyruvate carboxylase: APU90_01595.
Succinate <=> Succinyl-CoA. ATP + Succinate + CoA <=> ADP + Orthophosphate + Succinyl-CoA (R00405, EC 6.2.1.5). Catalysed by succinyl-CoA synthetase alpha subunit: APU90_03390; succinyl-CoA synthetase beta subunit: APU90_03395.
2-Oxoglutarate <=> Isocitrate. Isocitrate + NADP+ <=> 2-Oxoglutarate + CO2 + NADPH + H+ (R00267, EC 1.1.1.42). Catalysed by isocitrate dehydrogenase: APU90_03365.
Isocitrate <=> cis-Aconitate. Isocitrate <=> cis-Aconitate + H2O (R01900, EC 4.2.1.3). Catalysed by aconitate hydratase: acnA (APU90_00180).
cis-Aconitate <=> Citrate. Citrate <=> cis-Aconitate + H2O (R01325, EC 4.2.1.3). Catalysed by aconitate hydratase: acnA.
Oxaloacetate + Acetyl-CoA <=> Citrate. Citrate + CoA <=> Acetyl-CoA + H2O + Oxaloacetate (R00351, EC 2.3.3.1). Catalysed by citrate synthase: APU90_08980.
Isocitrate <=> Oxalosuccinate. Isocitrate + NADP+ <=> Oxalosuccinate + NADPH + H+ (R01899, EC 1.1.1.42). Catalysed by isocitrate dehydrogenase: APU90_03365.
Oxalosuccinate <=> 2-Oxoglutarate. Oxalosuccinate <=> 2-Oxoglutarate + CO2 (R00268, EC 1.1.1.42). Catalysed by isocitrate dehydrogenase: APU90_03365.
2-Oxoglutarate <=> L-Glutamate. L-Glutamate + NADP+ + H2O <=> 2-Oxoglutarate + Ammonia + NADPH + H+ (R00248, EC 1.4.1.13). Catalysed by glutamate synthase (NADPH) large chain: APU90_10130; glutamate synthase (NADPH) small chain: gltD (APU90_10135).
5-Aminopentanoate <=> 5-Oxopentanoate. 5-Aminopentanoate + 2-Oxoglutarate <=> 5-Oxopentanoate + L-Glutamate (R02274, EC 2.6.1.48). Catalysed by 4-aminobutyrate aminotransferase / (S)-3-amino-2-methylpropionate transaminase / 5-aminovalerate transaminase: APU90_09240, APU90_09250.
5-Oxopentanoate <=> Glutarate. 5-Oxopentanoate + NAD+ + H2O <=> Glutarate + NADH + H+ (R02401, EC 1.2.1.20). Catalysed by succinate-semialdehyde dehydrogenase / glutarate-semialdehyde dehydrogenase: APU90_07865.
Glutaryl-CoA <=> Crotonoyl-CoA. Glutaryl-CoA + Electron-transferring flavoprotein <=> Crotonoyl-CoA + Reduced electron-transferring flavoprotein + CO2 (R02488, EC 1.3.8.6). Catalysed by glutaryl-CoA dehydrogenase: APU90_08305.
Glycine <=> L-Serine. 5,10-Methylenetetrahydrofolate + Glycine + H2O <=> Tetrahydrofolate + L-Serine (R00945, EC 2.1.2.1). Catalysed by glycine hydroxymethyltransferase: APU90_03335.
2-Phospho-D-glycerate <=> Phosphoenolpyruvate. 2-Phospho-D-glycerate <=> Phosphoenolpyruvate + H2O (R00658, EC 4.2.1.11). Catalysed by enolase 1/2/3: eno (APU90_02725).
trans-Cinnamate <=> cis-3-(3-Carboxyethenyl)-3,5-cyclohexadiene-1,2-diol. trans-Cinnamate + Oxygen + NADH + H+ <=> cis-3-(3-Carboxyethenyl)-3,5-cyclohexadiene-1,2-diol + NAD+ (R06783, EC 1.14.12.19). Catalysed by 3-phenylpropionate/trans-cinnamate dioxygenase ferredoxin component: APU90_10375.
3-Oxoadipyl-CoA <=> Succinyl-CoA. Succinyl-CoA + Acetyl-CoA <=> CoA + 3-Oxoadipyl-CoA (R00829, EC 2.3.1.16). Catalysed by acetyl-CoA acyltransferase: APU90_00165.
Acetate <=> Acetyl-CoA. ATP + Acetate + CoA <=> AMP + Diphosphate + Acetyl-CoA (R00235, EC 6.2.1.1). Catalysed by acetyl-CoA synthetase: APU90_05305, APU90_07690.
10-Formyltetrahydrofolate <=> 5,10-Methenyltetrahydrofolate. 5,10-Methenyltetrahydrofolate + H2O <=> 10-Formyltetrahydrofolate + H+ (R01655, EC 3.5.4.9). Catalysed by methylenetetrahydrofolate dehydrogenase (NADP+) / methenyltetrahydrofolate cyclohydrolase: APU90_03330.
5,10-Methenyltetrahydrofolate <=> 5,10-Methylenetetrahydrofolate. 5,10-Methylenetetrahydrofolate + NADP+ <=> 5,10-Methenyltetrahydrofolate + NADPH (R01220, EC 1.5.1.5). Catalysed by methylenetetrahydrofolate dehydrogenase (NADP+) / methenyltetrahydrofolate cyclohydrolase: APU90_03330.
5,10-Methylenetetrahydrofolate <=> 5-Methyltetrahydrofolate. 5-Methyltetrahydrofolate + NAD+ <=> 5,10-Methylenetetrahydrofolate + NADH + H+ (R07168, EC 1.5.1.54). Catalysed by methylenetetrahydrofolate reductase (NADH): APU90_01955, APU90_07550.
3-Sulfopyruvate <=> Sulfoacetaldehyde. 3-Sulfopyruvate <=> Sulfoacetaldehyde + CO2 (R05774, EC 4.1.1.79). Catalysed by sulfopyruvate decarboxylase subunit beta: APU90_03605, APU90_04225.
L-Aspartate <=> 4-Phospho-L-aspartate. ATP + L-Aspartate <=> ADP + 4-Phospho-L-aspartate (R00480, EC 2.7.2.4). Catalysed by aspartate kinase: APU90_07620.
4-Phospho-L-aspartate <=> L-Aspartate 4-semialdehyde. L-Aspartate 4-semialdehyde + Orthophosphate + NADP+ <=> 4-Phospho-L-aspartate + NADPH + H+ (R02291, EC 1.2.1.11). Catalysed by aspartate-semialdehyde dehydrogenase: APU90_07625.
Ascorbate <=> L-Ascorbate 6-phosphate. Protein N(pi)-phospho-L-histidine + Ascorbate <=> Protein histidine + L-Ascorbate 6-phosphate (R07671, EC 2.7.1.194). Catalysed by ascorbate PTS system EIIA or EIIAB component: APU90_08105; ascorbate PTS system EIIB component: APU90_08110.
D-Fructose 6-phosphate <=> D-Fructose 1,6-bisphosphate. ATP + D-Fructose 6-phosphate <=> ADP + D-Fructose 1,6-bisphosphate (R00756, EC 2.7.1.11). Catalysed by ATP-dependent phosphofructokinase / diphosphate-dependent phosphofructokinase: APU90_04430.
(Z)-But-2-ene-1,2,3-tricarboxylate <=> (2S,3R)-3-Hydroxybutane-1,2,3-tricarboxylate. (2S,3R)-3-Hydroxybutane-1,2,3-tricarboxylate <=> (Z)-But-2-ene-1,2,3-tricarboxylate + H2O (R04425, EC 4.2.1.99). Catalysed by aconitate hydratase A / 2-methylisocitrate dehydratase: acnA.
(S)-Malate <=> Oxaloacetate. (S)-Malate + Quinone <=> Oxaloacetate + Hydroquinone (R00361, EC 1.1.5.4). Catalysed by malate dehydrogenase (quinone): APU90_07630.
Pyruvate <=> Phosphoenolpyruvate. ATP + Pyruvate <=> ADP + Phosphoenolpyruvate (R00200, EC 2.7.1.40). Catalysed by pyruvate kinase: APU90_10140.
Phosphoenolpyruvate <=> 3-Phosphonopyruvate (R00661, EC 5.4.2.9). Catalysed by phosphoenolpyruvate phosphomutase: APU90_04215.
3-Phosphonopyruvate <=> Phosphonoacetaldehyde. 3-Phosphonopyruvate <=> Phosphonoacetaldehyde + CO2 (R04053, EC 4.1.1.82). Catalysed by phosphonopyruvate decarboxylase: APU90_00560.
Phosphoenolpyruvate <=> Enolpyruvoyl-2-diphospho-5'-guanosine. Phosphoenolpyruvate + GTP <=> Enolpyruvoyl-2-diphospho-5'-guanosine + Diphosphate (R12646, EC 2.7.7.105). Catalysed by 2-phospho-L-lactate/phosphoenolpyruvate guanylyltransferase: APU90_09520.
Enolpyruvoyl-2-diphospho-5'-guanosine + 7,8-Didemethyl-8-hydroxy-5-deazariboflavin <=> Dehydro coenzyme F420-0. Enolpyruvoyl-2-diphospho-5'-guanosine + 7,8-Didemethyl-8-hydroxy-5-deazariboflavin <=> GMP + Dehydro coenzyme F420-0 (R12648, EC 2.7.8.28). Catalysed by LPPG:FO 2-phospho-L-lactate transferase: APU90_01015.
Pyruvate <=> Acetyl-CoA. Pyruvate + CoA + NAD+ <=> Acetyl-CoA + CO2 + NADH + H+ (R00209, EC 1.2.1.104). Catalysed by pyruvate dehydrogenase E1 component: APU90_01065; dihydrolipoyl dehydrogenase: APU90_00260, APU90_05990; pyruvate dehydrogenase E2 component (dihydrolipoyllysine-residue acetyltransferase): APU90_00265.
Succinate semialdehyde <=> Succinate. Succinate semialdehyde + NAD+ + H2O <=> Succinate + NADH + H+ (R00713, EC 1.2.1.16). Catalysed by succinate-semialdehyde dehydrogenase / glutarate-semialdehyde dehydrogenase: APU90_07865.
Succinate semialdehyde <=> Succinate. Succinate semialdehyde + NADP+ + H2O <=> Succinate + NADPH + H+ (R00714, EC 1.2.1.16, 1.2.1.79). Catalysed by succinate-semialdehyde dehydrogenase / glutarate-semialdehyde dehydrogenase: APU90_07865.
Oxaloacetate <=> Phosphoenolpyruvate. GTP + Oxaloacetate <=> GDP + Phosphoenolpyruvate + CO2 (R00431, EC 4.1.1.32). Catalysed by phosphoenolpyruvate carboxykinase (GTP): APU90_07975.
Oxaloacetate <=> Phosphoenolpyruvate. ITP + Oxaloacetate <=> IDP + Phosphoenolpyruvate + CO2 (R00726, EC 4.1.1.32). Catalysed by phosphoenolpyruvate carboxykinase (GTP): APU90_07975.
L-Glutamate <=> L-Glutamine. 2 L-Glutamate + NADP+ <=> L-Glutamine + 2-Oxoglutarate + NADPH + H+ (R00114, EC 1.4.1.13). Catalysed by glutamate synthase (NADPH) large chain: APU90_10130; glutamate synthase (NADPH) small chain: gltD.
2-Oxoglutarate <=> Succinyl-CoA. 2-Oxoglutarate + CoA + NAD+ <=> Succinyl-CoA + CO2 + NADH + H+ (R08549, EC 1.2.1.105). Catalysed by dihydrolipoyl dehydrogenase: APU90_00260, APU90_05990; multifunctional 2-oxoglutarate metabolism enzyme: kgd (APU90_08600).
4-Aminobutanoate <=> Succinate semialdehyde. 4-Aminobutanoate + 2-Oxoglutarate <=> Succinate semialdehyde + L-Glutamate (R01648, EC 2.6.1.19). Catalysed by 4-aminobutyrate aminotransferase / (S)-3-amino-2-methylpropionate transaminase / 5-aminovalerate transaminase: APU90_09240, APU90_09250.
L-Glutamate <=> L-Glutamyl-tRNA(Glu). tRNA(Glu) + L-Glutamate + ATP <=> L-Glutamyl-tRNA(Glu) + Diphosphate + AMP (R05578, EC 6.1.1.17). Catalysed by glutamyl-tRNA synthetase: APU90_02180.
L-Glutamyl-tRNA(Glu) <=> (S)-4-Amino-5-oxopentanoate. L-Glutamyl-tRNA(Glu) + NADPH + H+ <=> (S)-4-Amino-5-oxopentanoate + tRNA(Glu) + NADP+ (R04109, EC 1.2.1.70). Catalysed by glutamyl-tRNA reductase: APU90_04515.
(S)-4-Amino-5-oxopentanoate <=> 5-Aminolevulinate. 5-Aminolevulinate <=> (S)-4-Amino-5-oxopentanoate (R02272, EC 5.4.3.8). Catalysed by glutamate-1-semialdehyde 2,1-aminomutase: APU90_04460.
5-Aminolevulinate <=> Porphobilinogen. 2 5-Aminolevulinate <=> Porphobilinogen + 2 H2O (R00036, EC 4.2.1.24). Catalysed by porphobilinogen synthase: APU90_04465.
Porphobilinogen <=> Hydroxymethylbilane. 4 Porphobilinogen + H2O <=> Hydroxymethylbilane + 4 Ammonia (R00084, EC 2.5.1.61). Catalysed by hydroxymethylbilane synthase: APU90_04475.
Hydroxymethylbilane <=> Uroporphyrinogen III. Hydroxymethylbilane <=> Uroporphyrinogen III + H2O (R03165, EC 4.2.1.75). Catalysed by uroporphyrinogen-III synthase: APU90_04470.
3-Phospho-D-glycerate <=> 3-Phosphonooxypyruvate. 3-Phospho-D-glycerate + NAD+ <=> 3-Phosphonooxypyruvate + NADH + H+ (R01513, EC 1.1.1.95). Catalysed by D-3-phosphoglycerate dehydrogenase / 2-oxoglutarate reductase: APU90_02310.
D-Fructose 6-phosphate <=> D-Fructose 1,6-bisphosphate. Diphosphate + D-Fructose 6-phosphate <=> Orthophosphate + D-Fructose 1,6-bisphosphate (R00764, EC 2.7.1.90). Catalysed by ATP-dependent phosphofructokinase / diphosphate-dependent phosphofructokinase: APU90_04430.
D-Ribose 5-phosphate <=> 5-Phospho-alpha-D-ribose 1-diphosphate. ATP + D-Ribose 5-phosphate <=> AMP + 5-Phospho-alpha-D-ribose 1-diphosphate (R01049, EC 2.7.6.1). Catalysed by ribose-phosphate pyrophosphokinase: APU90_02765, APU90_06785.
L-Serine <=> 5,10-Methylenetetrahydromethanopterin. L-Serine + 5,6,7,8-Tetrahydromethanopterin <=> 5,10-Methylenetetrahydromethanopterin + Glycine + H2O (R09099, EC 2.1.2.1). Catalysed by glycine hydroxymethyltransferase: APU90_03335.
2-Phospho-D-glycerate <=> 3-Phospho-D-glycerate (R01518, EC 5.4.2.11). Catalysed by 2,3-bisphosphoglycerate-dependent phosphoglycerate mutase: APU90_03205.
alpha-D-Glucose 6-phosphate <=> beta-D-Fructose 6-phosphate (R02740, EC 5.3.1.9). Catalysed by glucose-6-phosphate isomerase: APU90_10340.
4-Hydroxybenzoate <=> 3,4-Dihydroxybenzoate. 4-Hydroxybenzoate + Oxygen + NADPH + H+ <=> 3,4-Dihydroxybenzoate + NADP+ + H2O (R01298, EC 1.14.13.2). Catalysed by p-hydroxybenzoate 3-monooxygenase: APU90_05125.
D-Gluconic acid <=> 6-Phospho-D-gluconate. ATP + D-Gluconic acid <=> ADP + 6-Phospho-D-gluconate (R01737, EC 2.7.1.12). Catalysed by gluconokinase: APU90_01640.
L-Aspartate 4-semialdehyde <=> (2S,4S)-4-Hydroxy-2,3,4,5-tetrahydrodipicolinate. L-Aspartate 4-semialdehyde + Pyruvate <=> (2S,4S)-4-Hydroxy-2,3,4,5-tetrahydrodipicolinate + H2O (R10147, EC 4.3.3.7). Catalysed by 4-hydroxy-tetrahydrodipicolinate synthase: APU90_02025, APU90_04000.
3-Oxopimeloyl-CoA <=> Glutaryl-CoA. 3-Oxopimeloyl-CoA + CoA <=> Glutaryl-CoA + Acetyl-CoA (R05586, EC 2.3.1.16). Catalysed by acetyl-CoA acyltransferase: APU90_00165.
Ammonia <=> L-Glutamine. ATP + L-Glutamate + Ammonia <=> ADP + Orthophosphate + L-Glutamine (R00253, EC 6.3.1.2). Catalysed by glutamine synthetase: APU90_00280, APU90_00290.
Acrylic acid <=> Acrylamide. Acrylic acid + Ammonia <=> Acrylamide + H2O (R05551, EC 3.5.1.4). Catalysed by amidase: APU90_02685.
O-Succinyl-L-homoserine + Hydrogen sulfide <=> L-Homocysteine + Succinate (R01288, EC 2.5.1.48). Catalysed by cystathionine gamma-synthase: APU90_07465.
Thiosulfate <=> Sulfite. Thiosulfate + Cyanide ion <=> Sulfite + Thiocyanate (R01931, EC 2.8.1.1). Catalysed by thiosulfate/3-mercaptopyruvate sulfurtransferase: APU90_00140, APU90_02845.
D-Glucose 1-phosphate <=> UDP-glucose. UTP + D-Glucose 1-phosphate <=> Diphosphate + UDP-glucose (R00289, EC 2.7.7.9). Catalysed by UTP--glucose-1-phosphate uridylyltransferase: APU90_02940.
UDP-glucose <=> UDP-glucuronate. UDP-glucose + H2O + 2 NAD+ <=> UDP-glucuronate + 2 NADH + 2 H+ (R00286, EC 1.1.1.22). Catalysed by UDPglucose 6-dehydrogenase: APU90_07660.
O-Phospho-L-serine <=> L-Serine. O-Phospho-L-serine + H2O <=> L-Serine + Orthophosphate (R00582, EC 3.1.3.3). Catalysed by phosphoserine phosphatase: APU90_06780, APU90_10480.
D-Fructose 1-phosphate <=> Glycerone phosphate. D-Fructose 1-phosphate <=> Glycerone phosphate + D-Glyceraldehyde (R02568, EC 4.1.2.13). Catalysed by fructose-bisphosphate aldolase, class II: APU90_08825.
alpha-D-Glucose <=> beta-D-Glucose (R01602, EC 5.1.3.3). Catalysed by aldose 1-epimerase: APU90_03310.
D-Glucono-1,5-lactone <=> D-Gluconic acid. D-Glucono-1,5-lactone + H2O <=> D-Gluconic acid (R01519, EC 3.1.1.17). Catalysed by gluconolactonase: APU90_05360.
beta-D-Glucose <=> beta-D-Glucose 6-phosphate. ATP + beta-D-Glucose <=> ADP + beta-D-Glucose 6-phosphate (R01600, EC 2.7.1.2). Catalysed by glucokinase: APU90_01550.
beta-D-Glucose <=> beta-D-Glucose 6-phosphate. Polyphosphate + beta-D-Glucose <=> Polyphosphate + beta-D-Glucose 6-phosphate (R02187, EC 2.7.1.63). Catalysed by polyphosphate glucokinase: APU90_00305, APU90_06950.
alpha-D-Glucose <=> alpha-D-Glucose 6-phosphate. ATP + alpha-D-Glucose <=> ADP + alpha-D-Glucose 6-phosphate (R01786, EC 2.7.1.2). Catalysed by glucokinase: APU90_01550.
alpha-D-Glucose <=> alpha-D-Glucose 6-phosphate. Polyphosphate + alpha-D-Glucose <=> Polyphosphate + alpha-D-Glucose 6-phosphate (R02189, EC 2.7.1.63). Catalysed by polyphosphate glucokinase: APU90_00305, APU90_06950.
D-Glucose 1-phosphate <=> alpha-D-Glucose 6-phosphate (R00959, EC 5.4.2.2). Catalysed by phosphoglucomutase: APU90_04035.
Pyridoxamine <=> Pyridoxal. Pyridoxamine + H2O + Oxygen <=> Pyridoxal + Ammonia + Hydrogen peroxide (R01710, EC 1.4.3.5). Catalysed by pyridoxamine 5'-phosphate oxidase: APU90_10235.
Pyridoxine <=> Pyridoxal. Pyridoxine + Oxygen <=> Pyridoxal + Hydrogen peroxide (R01711, EC 1.4.3.5). Catalysed by pyridoxamine 5'-phosphate oxidase: APU90_10235.
L-Homoserine <=> O-Phospho-L-homoserine. ATP + L-Homoserine <=> ADP + O-Phospho-L-homoserine (R01771, EC 2.7.1.39). Catalysed by homoserine kinase: APU90_09075.
O-Phospho-L-homoserine <=> L-Threonine. O-Phospho-L-homoserine + H2O <=> L-Threonine + Orthophosphate (R01466, EC 4.2.3.1). Catalysed by threonine synthase: APU90_04165, APU90_09070.
L-Homoserine <=> L-Aspartate 4-semialdehyde. L-Homoserine + NAD+ <=> L-Aspartate 4-semialdehyde + NADH + H+ (R01773, EC 1.1.1.3). Catalysed by homoserine dehydrogenase: APU90_09065.
L-Homoserine <=> L-Aspartate 4-semialdehyde. L-Homoserine + NADP+ <=> L-Aspartate 4-semialdehyde + NADPH + H+ (R01775, EC 1.1.1.3). Catalysed by homoserine dehydrogenase: APU90_09065.
L-Homoserine <=> O-Succinyl-L-homoserine. Succinyl-CoA + L-Homoserine <=> CoA + O-Succinyl-L-homoserine (R01777, EC 2.3.1.46). Catalysed by homoserine O-acetyltransferase/O-succinyltransferase: APU90_08670.
Pectate <=> Digalacturonate. Pectate + H2O <=> Digalacturonate + Pectate (R02360, EC 3.2.1.15). Catalysed by polygalacturonase: APU90_06825.
Pectate <=> 4-(4-Deoxy-alpha-D-gluc-4-enuronosyl)-D-galacturonate. Pectate <=> 4-(4-Deoxy-alpha-D-gluc-4-enuronosyl)-D-galacturonate + Pectate (R02361, EC 4.2.2.2). Catalysed by pectate lyase: APU90_07025.
epsilon-Caprolactone <=> 6-Hydroxyhexanoic acid. epsilon-Caprolactone + H2O <=> 6-Hydroxyhexanoic acid (R03751, EC 3.1.1.17). Catalysed by gluconolactonase: APU90_05360.
N-Succinyl-LL-2,6-diaminoheptanedioate <=> LL-2,6-Diaminoheptanedioate. N-Succinyl-LL-2,6-diaminoheptanedioate + H2O <=> Succinate + LL-2,6-Diaminoheptanedioate (R02734, EC 3.5.1.18). Catalysed by succinyl-diaminopimelate desuccinylase: APU90_08990.
LL-2,6-Diaminoheptanedioate <=> meso-2,6-Diaminoheptanedioate (R02735, EC 5.1.1.7). Catalysed by diaminopimelate epimerase: APU90_01970.
meso-2,6-Diaminoheptanedioate <=> L-Lysine. meso-2,6-Diaminoheptanedioate <=> L-Lysine + CO2 (R00451, EC 4.1.1.20). Catalysed by diaminopimelate decarboxylase: APU90_00990, APU90_09060.
D-Fructose <=> D-Fructose 1-phosphate. Protein N(pi)-phospho-L-histidine + D-Fructose <=> Protein histidine + D-Fructose 1-phosphate (R03232, EC 2.7.1.202). Catalysed by fructose PTS system EIIA component: APU90_08025; fructose PTS system EIIBC or EIIC component: APU90_08020.
D-Allose 6-phosphate <=> D-Allulose 6-phosphate (R09030, EC 5.3.1.6). Catalysed by ribose 5-phosphate isomerase B: APU90_00480.
D-Allulose 6-phosphate <=> D-Fructose 6-phosphate (R09031, EC 5.1.3.-). Catalysed by D-allulose-6-phosphate 3-epimerase: APU90_06790.
7-Methyl-3-oxo-6-octenoyl-CoA <=> 5-Methylhex-4-enoyl-CoA + Acetyl-CoA. 7-Methyl-3-oxo-6-octenoyl-CoA + CoA <=> 5-Methylhex-4-enoyl-CoA + Acetyl-CoA (R08091, EC 2.3.1.16). Catalysed by acetyl-CoA acyltransferase: APU90_00165.
5-Methyl-3-oxo-4-hexenoyl-CoA <=> 3-Methylcrotonyl-CoA. 5-Methyl-3-oxo-4-hexenoyl-CoA + CoA <=> 3-Methylcrotonyl-CoA + Acetyl-CoA (R08095, EC 2.3.1.16). Catalysed by acetyl-CoA acyltransferase: APU90_00165.
2-Aminoethylphosphonate <=> Phosphonoacetaldehyde. 2-Aminoethylphosphonate + Pyruvate <=> Phosphonoacetaldehyde + L-Alanine (R04152, EC 2.6.1.37). Catalysed by 2-aminoethylphosphonate-pyruvate transaminase: APU90_00565.
O-Phospho-L-serine <=> 3-Phosphonooxypyruvate. O-Phospho-L-serine + 2-Oxoglutarate <=> 3-Phosphonooxypyruvate + L-Glutamate (R04173, EC 2.6.1.52). Catalysed by phosphoserine aminotransferase: APU90_03085.
2,3,4,5-Tetrahydrodipicolinate <=> (2S,4S)-4-Hydroxy-2,3,4,5-tetrahydrodipicolinate. 2,3,4,5-Tetrahydrodipicolinate + NAD+ + H2O <=> (2S,4S)-4-Hydroxy-2,3,4,5-tetrahydrodipicolinate + NADH + H+ (R04198, EC 1.17.1.8). Catalysed by 4-hydroxy-tetrahydrodipicolinate reductase: APU90_02045.
2,3,4,5-Tetrahydrodipicolinate <=> (2S,4S)-4-Hydroxy-2,3,4,5-tetrahydrodipicolinate. 2,3,4,5-Tetrahydrodipicolinate + NADP+ + H2O <=> (2S,4S)-4-Hydroxy-2,3,4,5-tetrahydrodipicolinate + NADPH + H+ (R04199, EC 1.17.1.8). Catalysed by 4-hydroxy-tetrahydrodipicolinate reductase: APU90_02045.
2,3,4,5-Tetrahydrodipicolinate <=> N-Succinyl-2-L-amino-6-oxoheptanedioate. Succinyl-CoA + 2,3,4,5-Tetrahydrodipicolinate + H2O <=> CoA + N-Succinyl-2-L-amino-6-oxoheptanedioate (R04365, EC 2.3.1.117). Catalysed by 2,3,4,5-tetrahydropyridine-2,6-dicarboxylate N-succinyltransferase: APU90_08985.
N-Succinyl-LL-2,6-diaminoheptanedioate <=> N-Succinyl-2-L-amino-6-oxoheptanedioate. N-Succinyl-LL-2,6-diaminoheptanedioate + 2-Oxoglutarate <=> N-Succinyl-2-L-amino-6-oxoheptanedioate + L-Glutamate (R04475, EC 2.6.1.17). Catalysed by acetylornithine/N-succinyldiaminopimelate aminotransferase: APU90_01860.
Benzoylacetyl-CoA <=> Benzoyl-CoA. Benzoylacetyl-CoA + CoA <=> Benzoyl-CoA + Acetyl-CoA (R05506, EC 2.3.1.16). Catalysed by acetyl-CoA acyltransferase: APU90_00165.
Phenylpropanoate <=> cis-3-(Carboxy-ethyl)-3,5-cyclo-hexadiene-1,2-diol. Phenylpropanoate + Oxygen + NADH + H+ <=> cis-3-(Carboxy-ethyl)-3,5-cyclo-hexadiene-1,2-diol + NAD+ (R06782, EC 1.14.12.19). Catalysed by 3-phenylpropionate/trans-cinnamate dioxygenase ferredoxin component: APU90_10375.
2-Phenylacetamide <=> Phenylacetic acid. 2-Phenylacetamide + H2O <=> Phenylacetic acid + Ammonia (R02540, EC 3.5.1.4). Catalysed by amidase: APU90_02685.
Benzamide <=> Benzoate. Benzamide + H2O <=> Benzoate + Ammonia (R05590, EC 3.5.1.4). Catalysed by amidase: APU90_02685.
Methanesulfonic acid <=> Sulfite. Methanesulfonic acid + Reduced FMN + Oxygen <=> FMN + Sulfite + H2O + Formaldehyde (R10206, EC 1.14.14.34, 1.14.14.5). Catalysed by FMN reductase: APU90_04245; alkanesulfonate monooxygenase: APU90_03595.
3,24-Dioxocholest-4-en-26-oyl-CoA <=> 3-Oxochol-4-en-24-oyl-CoA. 3,24-Dioxocholest-4-en-26-oyl-CoA + CoA <=> 3-Oxochol-4-en-24-oyl-CoA + Propanoyl-CoA (R13467, EC 2.3.1.16). Catalysed by acetyl-CoA acyltransferase: APU90_00165.
3,22-Dioxochol-4-en-24-oyl-CoA <=> 3-Oxopregnene-20-carboxyl-CoA. 3,22-Dioxochol-4-en-24-oyl-CoA + CoA <=> 3-Oxopregnene-20-carboxyl-CoA + Acetyl-CoA (R13471, EC 2.3.1.16). Catalysed by acetyl-CoA acyltransferase: APU90_00165.
3-[(3aS,4S,5R,7aS)-5-Hydroxy-7a-methyl-1-oxooctahydro-1H-inden-4-yl]-3-oxopropanoyl-CoA <=> (3aS,4S,5R,7aS)-5-Hydroxy-7a-methyl-1-oxooctahydro-1H-indene-4-carboxyl-CoA + Acetyl-CoA. 3-[(3aS,4S,5R,7aS)-5-Hydroxy-7a-methyl-1-oxooctahydro-1H-inden-4-yl]-3-oxopropanoyl-CoA + CoA <=> (3aS,4S,5R,7aS)-5-Hydroxy-7a-methyl-1-oxooctahydro-1H-indene-4-carboxyl-CoA + Acetyl-CoA (R13479, EC 2.3.1.16). Catalysed by acetyl-CoA acyltransferase: APU90_00165.
9-Carboxy-6-methyl-3,7-dioxononanoyl-CoA <=> 7-Carboxy-4-methyl-5-oxoheptanoyl-CoA. 9-Carboxy-6-methyl-3,7-dioxononanoyl-CoA + CoA <=> 7-Carboxy-4-methyl-5-oxoheptanoyl-CoA + Acetyl-CoA (R13483, EC 2.3.1.16). Catalysed by acetyl-CoA acyltransferase: APU90_00165.

Name of this pathway: Microbial metabolism in diverse environments - Rathayibacter toxicus WAC3373
KEGG pathway rtc01120
Class: Pathway map

## Modules complete in this genome
Pentose phosphate pathway (Pentose phosphate cycle) (M00004)
Pentose phosphate pathway, oxidative phase, glucose-6P => ribulose-5P (M00006)
Pentose phosphate pathway, non-oxidative phase, fructose-6P => ribose-5P (M00007)
Phosphate acetyltransferase-acetate kinase pathway, acetyl-CoA => acetate (M00579)
